Galactose metabolism in Kocuria rhizophila DC2201
Subsystem of AGORA 1.03 Kocuria rhizophila DC2201, a genome-scale metabolic model of Kocuria rhizophila DC2201. It holds 4 reactions and 5 genes.

1. 2-dehydro-3-deoxy-6-phosphogalactonate aldolase, EC 4.1.2.21, 4.1.2.55
   2-Dehydro-3-deoxy-D-galactonate 6-phosphate ⇌ Glyceraldehyde 3-phosphate + pyruvate  (cytosol)
   Genes: g.1142.peg.1920 or g.1142.peg.1388

2. Galactokinase
   ATP + D-Galactose → ADP + (2R,3R,4S,5R,6R)-3,4,5-trihydroxy-6-(hydroxymethyl)oxan-2-yl phosphate + proton  (cytosol)
   Genes: g.1142.peg.323

3. UTP-Glucose-1-Phosphate Uridylyltransferase
   D-Glucose 1-phosphate + proton + UTP ⇌ Diphosphate + UDPglucose  (cytosol)
   Genes: g.1142.peg.2230

4. UDPglucose 4-Epimerase, EC 5.1.3.2
   UDPglucose ⇌ UDP-D-galactose(2-)  (cytosol)
   Genes: g.1142.peg.2235

Genes: g.1142.peg.1920, g.1142.peg.1388, g.1142.peg.323, g.1142.peg.2230, g.1142.peg.2235